One subsystem of Path2Models BMID000000142108, a genome-scale metabolic model of Bacteroides xylanisolvens XB1A: 3 reactions and 5 genes.
The model assigns no subsystems; reactions are grouped by the KEGG pathway of their KEGG reaction, so a group may be only a fragment of its pathway. Arrows are two-way because the pipeline did not curate directions.

1. ATP:(R)-glycerate 3-phosphotransferase, EC 2.7.1.31
   H(+) + 3-phospho-D-glycerate + ADP <-> D-glycerate + ATP  (intracellular)
   Genes: BXY_19440

2. acyl-CoA:1-acyl-sn-glycerol-3-phosphate 2-O-acyltransferase, EC 2.3.1.51
   a 1,2-diacylglycerol-3-phosphate + CoA <-> 1-acyl-sn-glycerol 3-phosphate + acyl-CoA  (intracellular)
   Genes: BXY_42370

3. Digalactosyl-diacylglycerol galactohydrolase, EC 3.2.1.22
   3-[alpha-D-galactosyl-(1->6)-beta-D-galactosyl]-1,2-diacyl-sn-glycerol + H2O <-> D-galactopyranose + 1,2-diacyl-3-beta-D-galactosyl-sn-glycerol  (intracellular)
   Genes: BXY_19750 or BXY_26080 or BXY_27370

Genes: BXY_19440, BXY_42370, BXY_19750, BXY_26080, BXY_27370

Subsystem: Glycerolipid metabolism